Valine, leucine, and isoleucine metabolism in Alistipes onderdonkii DSM 19147
Subsystem of AGORA 1.03 Alistipes onderdonkii DSM 19147, a genome-scale metabolic model of Alistipes onderdonkii DSM 19147. It holds 24 reactions and 15 genes.

1. dihydroxy-acid dehydratase (2,3-dihydroxy-3-methylbutanoate), EC 4.2.1.9
   (R)-2,3-Dihydroxy-3-methylbutanoate -> 3-methyl-2-oxobutanoate + H2O  (cytosol)
   Genes: 1120974.3.peg.1252

2. 3-methyl-2-oxobutanoate synthase
   3-Carboxy-3-hydroxy-4-methylpentanoate + CoA + H+ <-> 3-methyl-2-oxobutanoate + Acetyl-CoA + H2O  (cytosol)
   Genes: 1120974.3.peg.1244

3. 2-oxoisovalerate dehydrogenase (acylating; 3-methyl-2-oxobutanoate), EC 1.2.1.25
   3-methyl-2-oxobutanoate + CoA + NAD+ -> CO2 + isobutyryl-CoA(4-) + NADH  (cytosol)

4. Valine Transaminase, EC 2.6.1.42, 2.6.1.6
   2-Oxoglutarate + L-valine <-> 3-methyl-2-oxobutanoate + L-glutamate(1-)  (cytosol)
   Genes: 1120974.3.peg.2137

5. Isoleucine Transaminase, EC 2.6.1.42
   2-Oxoglutarate + L-isoleucine <-> 3-methyl-2-oxopentanoate + L-glutamate(1-)  (cytosol)
   Genes: 1120974.3.peg.2137

6. 2-oxoisovalerate dehydrogenase (acylating; 3-methyl-2-oxopentanoate), EC 1.2.1, 1.2.1.25
   3-methyl-2-oxopentanoate + CoA + NAD+ -> 2-methylbutanoyl-CoA(4-) + CO2 + NADH  (cytosol)
   Genes: unknown gene

7. Leucine Transaminase, EC 2.6.1.42, 2.6.1.6, 2.6.1.67
   2-Oxoglutarate + L-leucine <-> 4-methyl-2-oxopentanoate + L-glutamate(1-)  (cytosol)
   Genes: 1120974.3.peg.2137

8. 2-oxoisovalerate dehydrogenase (acylating; 4-methyl-2-oxopentaoate), EC 1.2.1, 1.2.1.25
   4-methyl-2-oxopentanoate + CoA + NAD+ <-> CO2 + Isovaleryl-CoA + NADH  (cytosol)
   Genes: unknown gene

9. citramalate synthase
   Acetyl-CoA + H2O + pyruvate -> (R)-2-Methylmalate + CoA + H+  (cytosol)
   Genes: 1120974.3.peg.1247

10. 3-isopropylmalate dehydrogenase (EC 1.1.1.85)
   3-Carboxy-2-hydroxy-4-methylpentanoate + NAD+ <-> 3-Carboxy-4-methyl-2-oxopentanoate + H+ + NADH  (cytosol)
   Genes: 1120974.3.peg.1248

11. 2-Oxo-4-methyl-3-carboxypentanoate decarboxylation, EC 1.1.1.85
   3-Carboxy-4-methyl-2-oxopentanoate + H+ -> 4-methyl-2-oxopentanoate + CO2  (cytosol)
   Genes: g.29550.CDS.1080

12. 3-isopropylmalate dehydratase, EC 4.2.1.33
   3-Carboxy-2-hydroxy-4-methylpentanoate <-> 2-Isopropylmaleate + H2O  (cytosol)
   Genes: 1120974.3.peg.1245 or 1120974.3.peg.1246

13. 2-isopropylmalate hydratase, EC 4.2.1.33
   2-Isopropylmaleate + H2O <-> 3-Carboxy-3-hydroxy-4-methylpentanoate  (cytosol)
   Genes: g.29550.CDS.1970 or g.29550.CDS.1812 or (g.29550.CDS.1812 and g.29550.CDS.1970)

14. ketol-acid reductoisomerase (2,3-dihydroxy-3-methylbutanoate), EC 1.1.1.383, 1.1.1.86
   (R)-2,3-Dihydroxy-3-methylbutanoate + NADP+ <-> (S)-2-Acetolactate + H+ + NADPH  (cytosol)
   Genes: 1120974.3.peg.1255

15. 2-Acetolactate pyruvate-lyase (carboxylating), EC 2.2.1.6
   (S)-2-Acetolactate + Thiamine diphosphate <-> Hydroxy ethyl Thiamin diphosphate + pyruvate  (cytosol)
   Genes: 1120974.3.peg.1253 or 1120974.3.peg.1254

16. (S)-2-Aceto-2-hydroxybutanoate pyruvate-lyase (carboxylating)
   2-Oxobutanoate + Hydroxy ethyl Thiamin diphosphate <-> (S)-2-Aceto-2-hydroxybutanoate + Thiamine diphosphate  (cytosol)
   Genes: 1120974.3.peg.1253 or 1120974.3.peg.1254

17. (S)-2-Aceto-2-hydroxybutanoate isomerase
   (S)-2-Aceto-2-hydroxybutanoate <-> (R)-3-Hydroxy-3-methyl-2-oxopentanoate  (cytosol)
   Genes: g.29550.CDS.1707 or g.29550.CDS.1707

18. (R)-2,3-Dihydroxy-3-methylpentanoate:NADP+ oxidoreductase
   (R)-2,3-Dihydroxy-3-methylpentanoate + NADP+ <-> (R)-3-Hydroxy-3-methyl-2-oxopentanoate + H+ + NADPH  (cytosol)
   Genes: g.29550.CDS.1707 or g.29550.CDS.1707

19. ketol-acid reductoisomerase (2-Acetolactate), EC 1.1.1.86
   (S)-2-Aceto-2-hydroxybutanoate + H+ + NADPH <-> (R)-2,3-Dihydroxy-3-methylpentanoate + NADP+  (cytosol)
   Genes: 1120974.3.peg.1255

20. Dihydroxy-acid dehydratase (2,3-dihydroxy-3-methylpentanoate), EC 4.2.1.9
   (R)-2,3-Dihydroxy-3-methylpentanoate -> 3-methyl-2-oxopentanoate + H2O  (cytosol)
   Genes: 1120974.3.peg.1252

21. pyruvatethiamin diphosphate acetaldehydetransferase
   H+ + pyruvate + Thiamine diphosphate -> CO2 + Hydroxy ethyl Thiamin diphosphate  (cytosol)
   Genes: 1120974.3.peg.1253 or 1120974.3.peg.1254

22. (S)-2-Acetolactate isomerase
   (S)-2-Acetolactate <-> 2-Oxo-3-hydroxyisovalerate  (cytosol)
   Genes: g.29550.CDS.1707

23. ketol-acid reductoisomerase (2,3-dihydroxy-3-methylbutanoate)
   (R)-2,3-Dihydroxy-3-methylbutanoate + NADP+ <-> 2-Oxo-3-hydroxyisovalerate + H+ + NADPH  (cytosol)
   Genes: 1120974.3.peg.1255

24. Methylmalonyl Coenzyme A Decarboxylase, EC 4.1.1.41, 4.1.1.9
   H+ + (S)-methylmalonyl-CoA(5-) -> CO2 + Propanoyl-CoA  (cytosol)
   Genes: g.29550.CDS.854